GCF_016027455.1 (allons42/eBiota): Vitamins and Cofactor Biosynthesis
Organism: an organism or community that the file does not name
3 reactions and 3 genes.
The model file names no subsystems; reactions are grouped by the subsystem or pathway that their identifiers have in BiGG, VMH, KEGG or MetaCyc, so a group may be only a fragment of its pathway.

1. Acyl Carrier Protein Synthase (ACPS), EC 3.6.1.-
   CoA + H2O → 2 H+ + Pantetheine 4'-phosphate + Adenosine 3',5'-bisphosphate  (cytosol)
   Genes: WP_009913230.1

2. 2C-methyl-D-erythritol 2,4 cyclodiphosphate dehydratase (MECDPDH4)
   2-C-methyl-D-erythritol 2,4-cyclodiphosphate + H+ + Ferredoxin (reduced form 4:2) → 1-hydroxy-2-methyl-2-(E)-butenyl 4-diphosphate + H2O + Ferredoxin (oxidized form 4:2)  (cytosol)
   Genes: WP_043282706.1

3. Phosphopantothenate-cysteine ligase (PPNCL), EC 6.3.2.5
   D-4'-Phosphopantothenate + CTP + L-Cysteine → N-((R)-4-Phosphopantothenoyl)-L-cysteine + CDP + H+ + Phosphate  (cytosol)
   Genes: WP_006024814.1

Genes: WP_009913230.1, WP_043282706.1, WP_006024814.1